One subsystem of AGORA2 Clostridium perfringens CPE str F4969, a genome-scale metabolic model of Clostridium perfringens CPE str F4969, version 2.01: 14 reactions and 24 genes.

- L-Aspartate 4-semialdehyde + Nicotinamide adenine dinucleotide phosphate + hydrogenphosphate ⇌ 4-Phospho-L-aspartate + proton + Nicotinamide adenine dinucleotide phosphate - reduced in the cytosol. aspartate-semialdehyde dehydrogenase (EC 1.2.1.11), encoded by (I6G60_RS05820 [WP_003468781.1] or AC5_RS09625) or (I6G60_RS05820 [WP_003468781.1] or AC5_RS09625).
- L-aspartate + ATP ⇌ 4-Phospho-L-aspartate + ADP in the cytosol. aspartate kinase (EC 2.7.2.4), encoded by AC5_RS11185.
- Choline sulfate + Water → Choline + proton + sulfate in the cytosol. Choline sulfate sulfohydrolase (EC 3.1.6.6), encoded by AC5_RS09120.
- Choline + Nicotinamide adenine dinucleotide → betaine aldehyde + proton + Nicotinamide adenine dinucleotide - reduced in the cytosol. choline dehydrogenase (EC 1.1.1.-, 1.1.1.1), encoded by I6G60_RS01060 [WP_003459942.1] or AC5_RS05945 or AC5_RS01970 or WP_004457092.1 or WP_004457458.1 or WP_003474541.1.
- S-Aminomethyldihydrolipoylprotein + 5,6,7,8-Tetrahydrofolate → Dihydrolipolprotein + 5,10-Methylenetetrahydrofolate + Ammonium in the cytosol. glycine cleavage complex (EC 2.1.2.10), encoded by AC5_RS08090 or purN [WP_003468450.1].
- 3-Phospho-D-glycerate + Nicotinamide adenine dinucleotide ⇌ 3-phosphonatooxypyruvate(3-) + proton + Nicotinamide adenine dinucleotide - reduced in the cytosol. 3-Phospho-D-glycerateNAD+ 2-oxidoreductase (EC 1.1.1.95), encoded by AC5_RS08635.
- 3-phosphonatooxypyruvate(3-) + L-glutamate → 2-Oxoglutarate + O-Phospho-L-serine in the cytosol. Phosphoserine Transaminase (EC 2.6.1.52), no gene assigned.
- Water + O-Phospho-L-serine → hydrogenphosphate + L-serine in the cytosol. Phosphoserine Phosphatase (L-Serine) (EC 3.1.3.3), encoded by AC5_RS09240 or AC5_RS03270 or WP_004458073.1 or AC5_RS11960 or AC5_RS09200.
- Hydrogen sulfide + L-serine → L-cysteine + Water in the cytosol. L-Serine hydro-lyase (adding homocysteine), encoded by AC5_RS05250.
- L-serine + 5,6,7,8-Tetrahydrofolate → Glycine + Water + 5,10-Methylenetetrahydrofolate in the cytosol. glycine hydroxymethyltransferase, encoded by glyA [WP_003468731.1] or AC5_RS09505.
- S-Adenosyl-L-methionine + Glycine → S-Adenosyl-L-homocysteine + proton + Sarcosine in the cytosol. Glycine N-Methyltransferase (EC 2.1.1.156, 2.1.1.162, 2.1.1.20), no gene assigned.
- Water + O2 + Sarcosine → formaldehyde + Glycine + Hydrogen peroxide in the cytosol. sarcosine oxidase (EC 1.5.3.1), encoded by unknown gene and AC5_RS07025.
- Pyruvate + L-serine ⇌ L-alanine + 3-hydroxypyruvate in the cytosol. serine-pyruvate aminotransferase (EC 2.6.1.51), encoded by AC5_RS08640 and unknown gene.
- L-threonine → 2-Oxobutanoate + Ammonium in the cytosol. L-Threonine Deaminase (EC 4.3.1.19), encoded by AC5_RS15685.

Subsystem: Glycine, serine, alanine, and threonine metabolism